Pathway: Methane metabolism - Synechocystis sp. PCC 6803 GT-I
KEGG pathway syt00680
Organism: Synechocystis sp. PCC 6803 GT-I (Prokaryotes > Bacteria > Cyanobacteriota > Synechocystis)
Projected from a reference pathway through KEGG orthologs, so not all of it need apply to this organism.
Class: Metabolism > Energy metabolism

## Formaldehyde assimilation, xylulose monophosphate pathway (module M00344, partly present)
(1) Formaldehyde => Glycerone. Reaction R01440. No gene is listed for this step.
(2) Glycerone => Glycerone phosphate. Reaction R01011. No gene is listed for this step.
(3) Glycerone phosphate <=> D-Fructose 1,6-bisphosphate. D-Fructose 1,6-bisphosphate <=> Glycerone phosphate + D-Glyceraldehyde 3-phosphate (R01068, EC 4.1.2.13). Catalysed by fructose-bisphosphate aldolase, class I: fda (SYNGTI_1829); fructose-bisphosphate aldolase, class II: fbaA (SYNGTI_2218).
(4) D-Fructose 1,6-bisphosphate => D-Fructose 6-phosphate. D-Fructose 1,6-bisphosphate + H2O <=> D-Fructose 6-phosphate + Orthophosphate (R00762, EC 3.1.3.11). Catalysed by fructose-1,6-bisphosphatase I: fbp (SYNGTI_1844); fructose-1,6-bisphosphatase II / sedoheptulose-1,7-bisphosphatase: glpX (SYNGTI_1412).

## Further reactions
  Glycine => L-Serine. 5,10-Methylenetetrahydrofolate + Glycine + H2O <=> Tetrahydrofolate + L-Serine (R00945, EC 2.1.2.1). Catalysed by glycine hydroxymethyltransferase: gylA (SYNGTI_0549).
  2-Phospho-D-glycerate <=> Phosphoenolpyruvate. 2-Phospho-D-glycerate <=> Phosphoenolpyruvate + H2O (R00658, EC 4.2.1.11). Catalysed by enolase 1/2/3: eno (SYNGTI_3042).
  Phosphoenolpyruvate => Oxaloacetate. Orthophosphate + Oxaloacetate <=> H2O + Phosphoenolpyruvate + CO2 (R00345, EC 4.1.1.31). Catalysed by phosphoenolpyruvate carboxylase: ppc (SYNGTI_1818).
  Oxaloacetate => (S)-Malate. (S)-Malate + NAD+ <=> Oxaloacetate + NADH + H+ (R00342, EC 1.1.1.37). Catalysed by malate dehydrogenase: citH (SYNGTI_2506).
  Acetate <=> Acetyl phosphate. ATP + Acetate <=> ADP + Acetyl phosphate (R00315, EC 2.7.2.1). Catalysed by acetate kinase: ackA (SYNGTI_0613).
  Acetyl phosphate <=> Acetyl-CoA. Acetyl-CoA + Orthophosphate <=> CoA + Acetyl phosphate (R00230, EC 2.3.1.8). Catalysed by phosphate acetyltransferase: pta (SYNGTI_1131).
  Acetate <=> Acetyl-CoA. ATP + Acetate + CoA <=> AMP + Diphosphate + Acetyl-CoA (R00235, EC 6.2.1.1). Catalysed by acetyl-CoA synthetase: acs (SYNGTI_2535).
  5-Amino-6-(1-D-ribitylamino)uracil => 5-Amino-5-(4-hydroxybenzyl)-6-(D-ribitylimino)-5,6-dihydrouracil. 5-Amino-6-(1-D-ribitylamino)uracil + L-Tyrosine + S-Adenosyl-L-methionine <=> 5-Amino-5-(4-hydroxybenzyl)-6-(D-ribitylimino)-5,6-dihydrouracil + Iminoglycine + L-Methionine + 5'-Deoxyadenosine (R12161, EC 2.5.1.147). Catalysed by 5-amino-6-(D-ribitylamino)uracil---L-tyrosine 4-hydroxyphenyl transferase: cofH (SYNGTI_0250).
  5-Amino-5-(4-hydroxybenzyl)-6-(D-ribitylimino)-5,6-dihydrouracil => 7,8-Didemethyl-8-hydroxy-5-deazariboflavin. 5-Amino-5-(4-hydroxybenzyl)-6-(D-ribitylimino)-5,6-dihydrouracil + S-Adenosyl-L-methionine <=> 7,8-Didemethyl-8-hydroxy-5-deazariboflavin + Ammonia + L-Methionine + 5'-Deoxyadenosine (R12162, EC 4.3.1.32). Catalysed by 7,8-didemethyl-8-hydroxy-5-deazariboflavin synthase: cofG (SYNGTI_0642).
  (2R)-O-Phospho-3-sulfolactate => (2R)-3-Sulfolactate. (2R)-O-Phospho-3-sulfolactate + H2O <=> (2R)-3-Sulfolactate + Orthophosphate (R05789, EC 3.1.3.71). Catalysed by 2-phosphosulfolactate phosphatase: comB (SYNGTI_1332).
  (2R)-3-Sulfolactate => 3-Sulfopyruvate. (2R)-3-Sulfolactate + NAD+ <=> 3-Sulfopyruvate + NADH + H+ (R07136, EC 1.1.1.37). Catalysed by malate dehydrogenase: citH.
  D-Fructose 6-phosphate => D-Fructose 1,6-bisphosphate. ATP + D-Fructose 6-phosphate <=> ADP + D-Fructose 1,6-bisphosphate (R00756, EC 2.7.1.11). Catalysed by ATP-dependent phosphofructokinase / diphosphate-dependent phosphofructokinase: pfkA (SYNGTI_0269), pfkA (SYNGTI_2806).
  3-Phospho-D-glycerate => 3-Phosphonooxypyruvate. 3-Phospho-D-glycerate + NAD+ <=> 3-Phosphonooxypyruvate + NADH + H+ (R01513, EC 1.1.1.95). Catalysed by D-3-phosphoglycerate dehydrogenase / 2-oxoglutarate reductase: serA (SYNGTI_1302).
  L-Serine => 5,10-Methylenetetrahydromethanopterin. L-Serine + 5,6,7,8-Tetrahydromethanopterin <=> 5,10-Methylenetetrahydromethanopterin + Glycine + H2O (R09099, EC 2.1.2.1). Catalysed by glycine hydroxymethyltransferase: gylA.
  2-Phospho-D-glycerate <=> 3-Phospho-D-glycerate (R01518, EC 5.4.2.12). Catalysed by 2,3-bisphosphoglycerate-independent phosphoglycerate mutase: yibO (SYNGTI_2039).
  Pyruvate => Phosphoenolpyruvate. ATP + Pyruvate + H2O <=> AMP + Phosphoenolpyruvate + Orthophosphate (R00199, EC 2.7.9.2). Catalysed by pyruvate, water dikinase: ppsA (SYNGTI_2704).
  S-(Hydroxymethyl)glutathione => S-Formylglutathione. S-(Hydroxymethyl)glutathione + NAD+ <=> S-Formylglutathione + NADH + H+ (R06983, EC 1.1.1.284). Catalysed by S-(hydroxymethyl)glutathione dehydrogenase / alcohol dehydrogenase: sll0990 (SYNGTI_0589).
  S-Formylglutathione => Formate. S-Formylglutathione + H2O <=> Formate + Glutathione (R00527, EC 3.1.2.12). Catalysed by S-formylglutathione hydrolase: sll0992 (SYNGTI_0588).
